AGORA2 Enterococcus faecium 1230933: Transport, extracellular
Organism: Enterococcus faecium 1230933
158 reactions and 198 genes.

- 1,2-Diacyl-sn-glycerol (dioctadecanoyl, n-C18:0) [extracellular space] => 1,2-Diacyl-sn-glycerol (dioctadecanoyl, n-C18:0) [cytosol]. 1,2 diacylglycerol transport (extracellular to cytoplasm, n-C18:0), no gene assigned.
- 1,5-Diaminopentane [cytosol] => 1,5-Diaminopentane [extracellular space]. 1,5-Diaminopentane (cadaverine) export, no gene assigned.
- 2-Oxobutanoate [extracellular space] + H+ [extracellular space] <=> 2-Oxobutanoate [cytosol] + H+ [cytosol]. 2-Oxobutanoate transport via proton symport, reversible, no gene assigned.
- Acetaldehyde [extracellular space] <=> Acetaldehyde [cytosol]. Acetaldehyde Reversible Transport, no gene assigned.
- N-acetyl-D-glucosamine [extracellular space] + H+ [extracellular space] => N-acetyl-D-glucosamine [cytosol] + H+ [cytosol]. N-acetylglucosamine transport via proton symport irreversible, no gene assigned.
- N-acetyl-D-glucosamine [extracellular space] + Phosphoenolpyruvate [cytosol] => N-acetyl-D-glucosamine 6-phosphate(2-) [cytosol] + Pyruvate [cytosol]. N-Acetyl-D-glucosamine transport via PEP:Pyr PTS (EC 2.7.1.69), encoded by (EFPG_RS13695 or EFPG_RS00085 or EFPG_RS09260) and unknown gene and (EFPG_RS09260 or EFPG_RS00085 or EFPG_RS13695) and EFPG_RS11490.
- (R)-Acetoin [extracellular space] <=> (R)-Acetoin [cytosol]. R acetoin diffusion, no gene assigned.
- Acetate [extracellular space] <=> Acetate [cytosol]. acetate transporter, no gene assigned.
- Adenosine [extracellular space] + H+ [extracellular space] <=> Adenosine [cytosol] + H+ [cytosol]. Adenosine Transport Cnt3, no gene assigned.
- Adenosylcobalamin [extracellular space] + ATP [cytosol] + H2O [cytosol] => Adenosylcobalamin [cytosol] + ADP [cytosol] + H+ [cytosol] + phosphate [cytosol]. Adenosylcobalamin transport via ABC system, encoded by 565656.3.256_58.peg.
- L-alanyl-L-aspartate [extracellular space] + ATP [cytosol] + H2O [cytosol] => ADP [cytosol] + L-alanyl-L-aspartate [cytosol] + H+ [cytosol] + phosphate [cytosol]. L-alanyl-L-aspartate transport via ABC system, encoded by (EFPG_RS04295 or EFPG_RS10780) or (EFPG_RS04305 or EFPG_RS10770) or (EFPG_RS04290 or EFPG_RS10775) or (EFPG_RS04310 or EFPG_RS10755).
- L-alanyl-L-glutamine [extracellular space] + ATP [cytosol] + H2O [cytosol] => ADP [cytosol] + L-alanyl-L-glutamine [cytosol] + H+ [cytosol] + phosphate [cytosol]. L-alanyl-L-glutamine transport via ABC system, encoded by (EFPG_RS10780 or EFPG_RS04295) or (EFPG_RS04305 or EFPG_RS10770) or (EFPG_RS10775 or EFPG_RS04290) or (EFPG_RS04310 or EFPG_RS10755).
- L-alanyl-L-glutamate [extracellular space] + ATP [cytosol] + H2O [cytosol] => ADP [cytosol] + L-alanyl-L-glutamate [cytosol] + H+ [cytosol] + phosphate [cytosol]. L-alanyl-L-glutamate transport via ABC system, encoded by (EFPG_RS04295 or EFPG_RS10780) or (EFPG_RS04305 or EFPG_RS10770) or (EFPG_RS10775 or EFPG_RS04290) or (EFPG_RS04310 or EFPG_RS10755).
- L-alanylglycine [extracellular space] + ATP [cytosol] + H2O [cytosol] => ADP [cytosol] + L-alanylglycine [cytosol] + H+ [cytosol] + phosphate [cytosol]. L-alanylglycine transport via ABC system, encoded by (EFPG_RS04295 or EFPG_RS10780) or (EFPG_RS10770 or EFPG_RS04305) or (EFPG_RS10775 or EFPG_RS04290) or (EFPG_RS04310 or EFPG_RS10755).
- L-alanyl-L-histidine [extracellular space] + ATP [cytosol] + H2O [cytosol] => ADP [cytosol] + L-alanyl-L-histidine [cytosol] + H+ [cytosol] + phosphate [cytosol]. L-alanyl-L-histidine transport via ABC system, encoded by (EFPG_RS10780 or EFPG_RS04295) or (EFPG_RS04305 or EFPG_RS10770) or (EFPG_RS10775 or EFPG_RS04290) or (EFPG_RS04310 or EFPG_RS10755).
- L-alanyl-L-leucine [extracellular space] + ATP [cytosol] + H2O [cytosol] => ADP [cytosol] + L-alanyl-L-leucine [cytosol] + H+ [cytosol] + phosphate [cytosol]. L-alanyl-L-leucine transport via ABC system, encoded by (EFPG_RS04295 or EFPG_RS10780) or (EFPG_RS10770 or EFPG_RS04305) or (EFPG_RS10775 or EFPG_RS04290) or (EFPG_RS10755 or EFPG_RS04310).
- L-alanine [extracellular space] <=> L-alanine [cytosol]. Transport of Alanine via Pat4, encoded by 565656.3.762.peg or 565656.3.928.peg or 565656.3.1556.peg.
- L-alanyl-L-threonine [extracellular space] + ATP [cytosol] + H2O [cytosol] => ADP [cytosol] + L-alanyl-L-threonine [cytosol] + H+ [cytosol] + phosphate [cytosol]. L-alanyl-L-threonine transport via ABC system, encoded by (EFPG_RS04295 or EFPG_RS10780) or (EFPG_RS04305 or EFPG_RS10770) or (EFPG_RS04290 or EFPG_RS10775) or (EFPG_RS10755 or EFPG_RS04310).
- Arbutin [extracellular space] + Phosphoenolpyruvate [cytosol] => Arbutin 6-phosphate [cytosol] + Pyruvate [cytosol]. arbutin transport via PEP:Pyr PTS, encoded by unknown gene and (EFPG_RS06470 or EFPG_RS09920 or EFPG_RS05365) and (EFPG_RS05365 or EFPG_RS09920 or EFPG_RS06470) and (EFPG_RS05365 or EFPG_RS09920 or EFPG_RS06470) and EFPG_RS11490.
- L-arabinose [extracellular space] + ATP [cytosol] + H2O [cytosol] => ADP [cytosol] + L-arabinose [cytosol] + H+ [cytosol] + phosphate [cytosol]. L-arabinose transport via ABC system (EC 3.6.3.17), encoded by (EFPG_RS12750 and (EFPG_RS12965 or EFPG_RS12740) and (EFPG_RS12970 or EFPG_RS12745)) or EFPG_RS10830 or EFPG_RS00970 or EFPG_RS00975 or EFPG_RS00980.
- L-arabinose [extracellular space] + H+ [extracellular space] <=> L-arabinose [cytosol] + H+ [cytosol]. L-arabinose transport via proton symport, encoded by EFPG_RS13295.
- L-arginine [extracellular space] + H+ [extracellular space] => L-arginine [cytosol] + H+ [cytosol]. L arginine transport in via proton symport, no gene assigned.
- L-arginine [extracellular space] + Ornithine [cytosol] <=> L-arginine [cytosol] + Ornithine [extracellular space]. Y+Lat2 Utilized Transport, encoded by 565656.3.1482.peg or 565656.3.1566.peg or 565656.3.639.peg.
- Arsenobetaine [extracellular space] + ATP [cytosol] + H2O [cytosol] => ADP [cytosol] + Arsenobetaine [cytosol] + H+ [cytosol] + phosphate [cytosol]. arsenobetaine transport in via ABC system, encoded by EFPG_RS12190 and EFPG_RS12185 and EFPG_RS12190.
- ATP [cytosol] + Biotin [extracellular space] + H2O [cytosol] => ADP [cytosol] + Biotin [cytosol] + H+ [cytosol] + phosphate [cytosol]. Biotin transport via ABC system, encoded by 565656.3.740_16.peg.
- calcium(2+) [extracellular space] + H+ [cytosol] => calcium(2+) [cytosol] + H+ [extracellular space]. Calcium transport via proton antiport, irreversible, no gene assigned.
- ATP [cytosol] + Cadmium [cytosol] + H2O [cytosol] => ADP [cytosol] + Cadmium [extracellular space] + H+ [cytosol] + phosphate [cytosol]. cadmium transport out via ABC system (EC 3.6.3.3, 3.6.3.46), encoded by EFPG_RS01125 or EFPG_RS10315 or EFPG_RS10285 or EFPG_RS10310 or EFPG_RS11630.
- Cadmium [cytosol] + H+ [extracellular space] + potassium [extracellular space] <=> Cadmium [extracellular space] + H+ [cytosol] + potassium [cytosol]. cadmium transport out via antiport, reversible, encoded by EFPG_RS11395.
- potassium [extracellular space] <=> potassium [cytosol]. potassium transport via uniport reversible (facilitated diffusion), no gene assigned.
- H+ [extracellular space] + potassium [cytosol] => H+ [cytosol] + potassium [extracellular space]. potassium proton antiporter irreversible, encoded by (EFPG_RS10595 or EFPG_RS08750) or EFPG_RS11375.
- H+ [extracellular space] + potassium [extracellular space] + Zinc [cytosol] <=> H+ [cytosol] + potassium [cytosol] + Zinc [extracellular space]. Zinc transport out via antiport, encoded by EFPG_RS11395.
- ATP [cytosol] + H2O [cytosol] + Zinc [extracellular space] => ADP [cytosol] + H+ [cytosol] + phosphate [cytosol] + Zinc [cytosol]. zinc transport via ABC system (EC 3.6.3.5), encoded by EFPG_RS09460 and EFPG_RS09455 and EFPG_RS09465.
- cellobiose [extracellular space] + Phosphoenolpyruvate [cytosol] => 6-Phospho-beta-D-glucosyl-(1,4)-D-glucose [cytosol] + Pyruvate [cytosol]. cellobiose transport via PEPPyr PTS, encoded by ((EFPG_RS12705 or EFPG_RS05145 or EFPG_RS07380 or EFPG_RS13880) and (EFPG_RS00100 or EFPG_RS05130 or EFPG_RS12255 or EFPG_RS12715 or EFPG_RS13875 or EFPG_RS13920 or EFPG_RS00225 or EFPG_RS07385)) or (EFPG_RS09735 or EFPG_RS07375 or EFPG_RS05140 or EFPG_RS12695 or EFPG_RS13870).
- ATP [cytosol] + L-cysteinylglycine [extracellular space] + H2O [cytosol] => ADP [cytosol] + L-cysteinylglycine [cytosol] + H+ [cytosol] + phosphate [cytosol]. L-cysteinylglycine transport via ABC system, encoded by (EFPG_RS04295 or EFPG_RS10780) or (EFPG_RS10770 or EFPG_RS04305) or (EFPG_RS04290 or EFPG_RS10775) or (EFPG_RS10755 or EFPG_RS04310).
- ATP [cytosol] + Choline [extracellular space] + H2O [cytosol] => ADP [cytosol] + Choline [cytosol] + H+ [cytosol] + phosphate [cytosol]. choline transport via ABC system, encoded by EFPG_RS04755 and EFPG_RS04740 and EFPG_RS04745 and EFPG_RS04750.
- Choline [extracellular space] + H+ [extracellular space] <=> Choline [cytosol] + H+ [cytosol]. choline transport via proton symport, reversible, encoded by EFPG_RS10605.
- ATP [cytosol] + Choline sulfate [extracellular space] + H2O [cytosol] => ADP [cytosol] + Choline sulfate [cytosol] + H+ [cytosol] + phosphate [cytosol]. Choline ABC transport, encoded by EFPG_RS04750 and EFPG_RS04740 and EFPG_RS04755 and EFPG_RS04745.
- CO2 [extracellular space] <=> CO2 [cytosol]. CO2 Transporter via Diffusion, no gene assigned.
- Co2+ [cytosol] <=> Co2+ [extracellular space]. cobalt transport in/out via permease (no H+), encoded by EFPG_RS07255 or EFPG_RS13995.
- ATP [cytosol] + L-Carnitine [extracellular space] + H2O [cytosol] => ADP [cytosol] + L-Carnitine [cytosol] + H+ [cytosol] + phosphate [cytosol]. L-carnitine transport via ABC system, encoded by EFPG_RS04740 and EFPG_RS04745 and EFPG_RS04755 and EFPG_RS04750.
- ATP [cytosol] + crotonobetaine [extracellular space] + H2O [cytosol] => ADP [cytosol] + crotonobetaine [cytosol] + H+ [cytosol] + phosphate [cytosol]. Crotono-betaine ABC transport, encoded by EFPG_RS12190 and EFPG_RS12185 and EFPG_RS12190.
- D-alanine [extracellular space] + H+ [extracellular space] <=> D-alanine [cytosol] + H+ [cytosol]. D-Alanine Transport via Proton Symport, encoded by (EFPG_RS04540 or EFPG_RS05215) or (unknown gene and (EFPG_RS04540 or EFPG_RS05215)).
- ATP [cytosol] + Gemcitabine [extracellular space] + H2O [cytosol] => ADP [cytosol] + Gemcitabine [cytosol] + H+ [cytosol] + phosphate [cytosol]. Gemcitabine (2,2-difluorodeoxycytidine) Purine nucleoside ABC transporter, no gene assigned.
- 2,2-Difluorodeoxyuridine [cytosol] => 2,2-Difluorodeoxyuridine [extracellular space]. 2,2-Difluorodeoxyuridine export, no gene assigned.
- L-dopa [extracellular space] + Dopamine [cytosol] <=> L-dopa [cytosol] + Dopamine [extracellular space]. L-Dopa/Dopamine antiport, encoded by 565656.3.927.peg or 565656.3.991.peg.
- L-dopa [extracellular space] + Dopamine [cytosol] + H+ [cytosol] + Sodium [extracellular space] <=> L-dopa [cytosol] + Dopamine [extracellular space] + H+ [extracellular space] + Sodium [cytosol]. L-Dopa/Dopamine antiport via Na+ and proton, encoded by 565656.3.992.peg.
- ATP [cytosol] + 2-deoxy-D-ribose [extracellular space] + H2O [cytosol] => ADP [cytosol] + 2-deoxy-D-ribose [cytosol] + H+ [cytosol] + phosphate [cytosol]. Deoxyribose transport via ABC system, encoded by unknown genes and EFPG_RS05705 and unknown gene.
- H+ [extracellular space] + D-serine [extracellular space] <=> H+ [cytosol] + D-serine [cytosol]. d_Serine transport via proton symport, encoded by EFPG_RS05215 or EFPG_RS04540.
- H+ [extracellular space] + D-lactate [extracellular space] <=> H+ [cytosol] + D-lactate [cytosol]. D-Lactate Transport via Proton Symport, no gene assigned.
- Ethanol [extracellular space] + H+ [extracellular space] <=> Ethanol [cytosol] + H+ [cytosol]. ethanol reversible transport via proton symport, no gene assigned.
- ATP [cytosol] + Fe2+ [extracellular space] + H2O [cytosol] => ADP [cytosol] + Fe2+ [cytosol] + H+ [cytosol] + phosphate [cytosol]. iron (II) transport via ABC system, encoded by WP_002304794.1 or EFPG_RS12170.
- ATP [cytosol] + Fe3+ [extracellular space] + H2O [cytosol] => ADP [cytosol] + Fe3+ [cytosol] + H+ [cytosol] + phosphate [cytosol]. iron (III) transport via ABC system (EC 3.6.3.30), no gene assigned.
- ATP [cytosol] + Ferrichrome [extracellular space] + H2O [cytosol] => ADP [cytosol] + Ferrichrome [cytosol] + H+ [cytosol] + phosphate [cytosol]. Ferrichrome transport via ABC module, encoded by EFPG_RS04365 and EFPG_RS04350 and EFPG_RS04360.
- Formate [extracellular space] + H+ [extracellular space] <=> Formate [cytosol] + H+ [cytosol]. formate transport in via proton symport, encoded by EFPG_RS04450.
- D-Fructose [extracellular space] + Phosphoenolpyruvate [cytosol] => D-Fructose 1-phosphate [cytosol] + Pyruvate [cytosol]. D-fructose transport via PEP:Pyr PTS, encoded by (EFPG_RS06950 or EFPG_RS02790) and (EFPG_RS06950 or EFPG_RS02790) and EFPG_RS11490 and (EFPG_RS02790 or EFPG_RS06950 or EFPG_RS06945) and unknown gene.
- D-Fructose [extracellular space] <=> D-Fructose [cytosol]. Transport of D-Fructose via Uniport, no gene assigned.
- galactitol [extracellular space] + Phosphoenolpyruvate [cytosol] => Galactitol 1-phosphate [cytosol] + Pyruvate [cytosol]. Galactitol transport via PEP:Pyr PTS, encoded by EFPG_RS00185 and EFPG_RS11490 and unknown gene and EFPG_RS00190 and unknown gene.
- ATP [cytosol] + D-Galactose [extracellular space] + H2O [cytosol] => ADP [cytosol] + D-Galactose [cytosol] + H+ [cytosol] + phosphate [cytosol]. D-galactose transport via ABC system (EC 3.6.3.17), no gene assigned.
- D-Galactose [extracellular space] <=> D-Galactose [cytosol]. Galactose Transport (Uniport), no gene assigned.
- D-Galactose [extracellular space] + 2 H+ [extracellular space] => D-Galactose [cytosol] + 2 H+ [cytosol]. D-Galactose Transport via Proton Symport, encoded by EFPG_RS13295.
- D-Glucosamine [extracellular space] + Phosphoenolpyruvate [cytosol] => D-Glucosamine 6-phosphate [cytosol] + Pyruvate [cytosol]. D-glucosamine transport via PEP:Pyr PTS, encoded by unknown gene and EFPG_RS11490.
- ATP [cytosol] + gamma-butyrobetaine [extracellular space] + H2O [cytosol] => ADP [cytosol] + gamma-butyrobetaine [cytosol] + H+ [cytosol] + phosphate [cytosol]. gbbtn[c] ABC transport, encoded by EFPG_RS12190 and EFPG_RS12190 and EFPG_RS12185.
- ATP [cytosol] + D-glucose [extracellular space] + H2O [cytosol] => ADP [cytosol] + D-glucose [cytosol] + H+ [cytosol] + phosphate [cytosol]. D-glucose transport via ABC system (EC 3.6.3.17), encoded by ((EFPG_RS12745 or EFPG_RS12970) and EFPG_RS12750 and (EFPG_RS12740 or EFPG_RS12965)) or EFPG_RS10830.
- D-glucose [extracellular space] + Phosphoenolpyruvate [cytosol] => D-Glucose 6-phosphate [cytosol] + Pyruvate [cytosol]. D-glucose transport via PEP:Pyr PTS, encoded by unknown genes and EFPG_RS11490) or (EFPG_RS05555 and EFPG_RS05555).
- ATP [cytosol] + L-glutamine [extracellular space] + H2O [cytosol] => ADP [cytosol] + L-glutamine [cytosol] + H+ [cytosol] + phosphate [cytosol]. L-glutamine transport via ABC system (EC 3.6.3.21), encoded by EFPG_RS01290 and unknown genes.
- 4-Aminobutanoate [cytosol] + L-glutamate [extracellular space] <=> 4-Aminobutanoate [extracellular space] + L-glutamate [cytosol]. 4-aminobutyrate/glutamate antiport, encoded by EFPG_RS02140.
- ATP [cytosol] + Glycyl-L-asparagine [extracellular space] + H2O [cytosol] => ADP [cytosol] + Glycyl-L-asparagine [cytosol] + H+ [cytosol] + phosphate [cytosol]. Glycyl-L-asparagine transport via ABC system, encoded by (EFPG_RS04295 or EFPG_RS10780) or (EFPG_RS10770 or EFPG_RS04305) or (EFPG_RS10775 or EFPG_RS04290) or (EFPG_RS04310 or EFPG_RS10755).
- ATP [cytosol] + Glycyl-L-aspartate [extracellular space] + H2O [cytosol] => ADP [cytosol] + Glycyl-L-aspartate [cytosol] + H+ [cytosol] + phosphate [cytosol]. Glycyl-L-aspartate transport via ABC system, encoded by (EFPG_RS10780 or EFPG_RS04295) or (EFPG_RS04305 or EFPG_RS10770) or (EFPG_RS04290 or EFPG_RS10775) or (EFPG_RS10755 or EFPG_RS04310).
- ATP [cytosol] + glycine betaine [extracellular space] + H2O [cytosol] => ADP [cytosol] + glycine betaine [cytosol] + H+ [cytosol] + phosphate [cytosol]. Glycine betaine transport via ABC system, encoded by (EFPG_RS12185 and EFPG_RS12190 and EFPG_RS12190) or EFPG_RS00705 or EFPG_RS00700 or EFPG_RS12185.
- ATP [cytosol] + Gly-Cys [extracellular space] + H2O [cytosol] => ADP [cytosol] + Gly-Cys [cytosol] + H+ [cytosol] + phosphate [cytosol]. Gly-Cys ABC transporter, encoded by (EFPG_RS04295 or EFPG_RS10780) or (EFPG_RS10770 or EFPG_RS04305) or (EFPG_RS10775 or EFPG_RS04290) or (EFPG_RS10755 or EFPG_RS04310).
- Glycerol [cytosol] <=> Glycerol [extracellular space]. Glycerol Transport via Channel, encoded by EFPG_RS05410 or EFPG_RS13465.
- ATP [cytosol] + Glycyl-L-glutamine [extracellular space] + H2O [cytosol] => ADP [cytosol] + Glycyl-L-glutamine [cytosol] + H+ [cytosol] + phosphate [cytosol]. Glycyl-L-glutamine transport via ABC system, encoded by (EFPG_RS10780 or EFPG_RS04295) or (EFPG_RS04305 or EFPG_RS10770) or (EFPG_RS10775 or EFPG_RS04290) or (EFPG_RS04310 or EFPG_RS10755).
- ATP [cytosol] + Glycyl-L-glutamate [extracellular space] + H2O [cytosol] => ADP [cytosol] + Glycyl-L-glutamate [cytosol] + H+ [cytosol] + phosphate [cytosol]. Glycyl-L-glutamate transport via ABC system, encoded by (EFPG_RS10780 or EFPG_RS04295) or (EFPG_RS10770 or EFPG_RS04305) or (EFPG_RS10775 or EFPG_RS04290) or (EFPG_RS04310 or EFPG_RS10755).
- Glycylleucine [extracellular space] + H+ [extracellular space] => Glycylleucine [cytosol] + H+ [cytosol]. Transport of Glycylleucine by the Apical Pept1 Amino Acid Transporters, encoded by (EFPG_RS10780 or EFPG_RS04295) or (EFPG_RS10770 or EFPG_RS04305) or (EFPG_RS10775 or EFPG_RS04290) or (EFPG_RS10755 or EFPG_RS04310).
- ATP [cytosol] + Glycyl-L-methionine [extracellular space] + H2O [cytosol] => ADP [cytosol] + Glycyl-L-methionine [cytosol] + H+ [cytosol] + phosphate [cytosol]. Glycyl-L-methionine transport via ABC system, encoded by (EFPG_RS10780 or EFPG_RS04295) or (EFPG_RS10770 or EFPG_RS04305) or (EFPG_RS10775 or EFPG_RS04290) or (EFPG_RS10755 or EFPG_RS04310).
- ATP [cytosol] + Glycylphenylalanine [extracellular space] + H2O [cytosol] => ADP [cytosol] + Glycylphenylalanine [cytosol] + H+ [cytosol] + phosphate [cytosol]. Glycyl-L-phenylalanine transport via ABC system, encoded by (EFPG_RS10780 or EFPG_RS04295) or (EFPG_RS10770 or EFPG_RS04305) or (EFPG_RS10775 or EFPG_RS04290) or (EFPG_RS10755 or EFPG_RS04310).
- ATP [cytosol] + Glycylproline [extracellular space] + H2O [cytosol] => ADP [cytosol] + Glycylproline [cytosol] + H+ [cytosol] + phosphate [cytosol]. Glycyl-L-proline transport via ABC system, encoded by (EFPG_RS10780 or EFPG_RS04295) or (EFPG_RS04305 or EFPG_RS10770) or (EFPG_RS04290 or EFPG_RS10775) or (EFPG_RS10755 or EFPG_RS04310).
- ATP [cytosol] + Glycyl-L-tyrosine [extracellular space] + H2O [cytosol] => ADP [cytosol] + Glycyl-L-tyrosine [cytosol] + H+ [cytosol] + phosphate [cytosol]. Glycyl-L-tyrosine transport via ABC system, encoded by (EFPG_RS04295 or EFPG_RS10780) or (EFPG_RS04305 or EFPG_RS10770) or (EFPG_RS10775 or EFPG_RS04290) or (EFPG_RS04310 or EFPG_RS10755).
- Glycine [extracellular space] + H+ [extracellular space] <=> Glycine [cytosol] + H+ [cytosol]. Glycine Reversible Transport via Proton Symport, encoded by 565656.3.1556_7.peg or 565656.3.762_7.peg or 565656.3.928_7.peg.
- H2O [extracellular space] <=> H2O [cytosol]. H2O Transport via Diffusion, no gene assigned.
- ATP [cytosol] + H2O [cytosol] + Protoheme [extracellular space] => ADP [cytosol] + H+ [cytosol] + Protoheme [cytosol] + phosphate [cytosol]. Heme transport via ABC system (EC 3.6.3.41), no gene assigned.
- ATP [cytosol] + H2O [cytosol] + Hg2+ [cytosol] => ADP [cytosol] + H+ [cytosol] + Hg2+ [extracellular space] + phosphate [cytosol]. Mercury (Hg+2) ABC transporter, encoded by EFPG_RS11630 or EFPG_RS10310 or EFPG_RS10285 or EFPG_RS10315 or EFPG_RS01125.
- L-histidine [cytosol] <=> L-histidine [extracellular space]. Transport of L-Histidine by Y+ Transporter, encoded by 565656.3.1426_16.peg.
- 4-Amino-5-hydroxymethyl-2-methylpyrimidine [extracellular space] + ATP [cytosol] + H2O [cytosol] => 4-Amino-5-hydroxymethyl-2-methylpyrimidine [cytosol] + ADP [cytosol] + H+ [cytosol] + phosphate [cytosol]. Hydroxymethylpyrimidine transport via ABC, encoded by 565656.3.245.peg.
- Hypoxanthine [extracellular space] <=> Hypoxanthine [cytosol]. Hypoxanthine Transport, encoded by EFPG_RS05345 or EFPG_RS11660.
- H+ [extracellular space] + L-isoleucine [extracellular space] <=> H+ [cytosol] + L-isoleucine [cytosol]. L-isoleucine reversible transport via proton symport, encoded by EFPG_RS04530 or EFPG_RS09975.
- L-isoleucine [extracellular space] + Sodium [extracellular space] => L-isoleucine [cytosol] + Sodium [cytosol]. Transport of L-Isoleucine  via Sodium Symport, encoded by 565656.3.760_27.peg.
- H+ [extracellular space] + Lactulose [extracellular space] <=> H+ [cytosol] + Lactulose [cytosol]. Lactulose transport via proton symport, no gene assigned.
- Lactose [extracellular space] + Phosphoenolpyruvate [cytosol] => Lactose 6-phosphate [cytosol] + Pyruvate [cytosol]. Lactose transport via PEP:Pyr PTS (EC 2.8.3.1), encoded by (EFPG_RS03855 or EFPG_RS14050) or (EFPG_RS14045 or EFPG_RS03850) or (EFPG_RS03855 or EFPG_RS14050).
- ATP [cytosol] + H2O [cytosol] + Lactose [extracellular space] => ADP [cytosol] + H+ [cytosol] + Lactose [cytosol] + phosphate [cytosol]. lactose transport via ABC system (import), encoded by EFPG_RS06075 and unknown genes.
- H+ [extracellular space] + L-leucine [extracellular space] <=> H+ [cytosol] + L-leucine [cytosol]. L-leucine reversible transport via proton symport, encoded by EFPG_RS04530 or EFPG_RS09975.
- L-leucine [extracellular space] + Sodium [extracellular space] => L-leucine [cytosol] + Sodium [cytosol]. Transport of L-Leucine via Sodium Symport, encoded by 565656.3.760_27.peg.
- H+ [extracellular space] + L-lysine [extracellular space] <=> H+ [cytosol] + L-lysine [cytosol]. L-lysine reversible transport via proton symport, encoded by 565656.3.763_25.peg or 565656.3.764_23_24.peg or 565656.3.764_23_24.peg.
- H+ [extracellular space] + L-lactate [extracellular space] <=> H+ [cytosol] + L-lactate [cytosol]. L-Lactate Reversible Transport via Proton Symport, no gene assigned.
- ATP [cytosol] + H2O [cytosol] + Maltohexaose [extracellular space] => ADP [cytosol] + H+ [cytosol] + Maltohexaose [cytosol] + phosphate [cytosol]. maltohexaose transport via ABC system, encoded by EFPG_RS01995 or (EFPG_RS01990 or EFPG_RS10425) or EFPG_RS02000.
- ATP [cytosol] + H2O [cytosol] + maltotriose [extracellular space] => ADP [cytosol] + H+ [cytosol] + maltotriose [cytosol] + phosphate [cytosol]. Maltotriose transport via ABC system (EC 3.6.3), encoded by EFPG_RS01995 and (EFPG_RS10425 or EFPG_RS01990) and EFPG_RS02000 and unknown gene.
- ATP [cytosol] + H2O [cytosol] + Maltose [extracellular space] => ADP [cytosol] + H+ [cytosol] + Maltose [cytosol] + phosphate [cytosol]. maltose transport via ABC system (EC 3.6.3.19), encoded by ((EFPG_RS12970 or EFPG_RS12745) and (EFPG_RS12740 or EFPG_RS12965) and EFPG_RS12750) or EFPG_RS10830 or unknown genes and EFPG_RS06075) or ((EFPG_RS10425 or EFPG_RS01990) and EFPG_RS01995 and EFPG_RS02000).
- Maltose [extracellular space] + Phosphoenolpyruvate [cytosol] => Maltose 6-phosphate [cytosol] + Pyruvate [cytosol]. maltose transport via PEP:Pyr PTS, encoded by EFPG_RS05555 and unknown gene and EFPG_RS11490 and EFPG_RS05555.
- ATP [cytosol] + H2O [cytosol] + mannotriose (beta-1,4) [extracellular space] => ADP [cytosol] + H+ [cytosol] + mannotriose (beta-1,4) [cytosol] + phosphate [cytosol]. mannotriose transport via ABC transporter, no gene assigned.
- ATP [cytosol] + H2O [cytosol] + D-Mannose [extracellular space] => ADP [cytosol] + H+ [cytosol] + D-Mannose [cytosol] + phosphate [cytosol]. mannose transport via ABC transporter, no gene assigned.
- D-Mannose [extracellular space] + Phosphoenolpyruvate [cytosol] => D-Mannose 6-phosphate [cytosol] + Pyruvate [cytosol]. D-mannose transport via PEP:Pyr PTS, encoded by (EFPG_RS10880 or EFPG_RS07185 or EFPG_RS06855 or EFPG_RS09145) or ((EFPG_RS09130 or EFPG_RS07175 or EFPG_RS10865) and (EFPG_RS10870 or EFPG_RS06845 or EFPG_RS09135 or EFPG_RS07170 or EFPG_RS07175) and unknown gene and (EFPG_RS07180 or EFPG_RS09140 or EFPG_RS10875 or EFPG_RS06850) and EFPG_RS11490).
- ATP [cytosol] + H2O [cytosol] + L-methionyl-L-alanine [extracellular space] => ADP [cytosol] + H+ [cytosol] + L-methionyl-L-alanine [cytosol] + phosphate [cytosol]. L-methionyl-L-alanine transport via ABC system, encoded by (EFPG_RS04295 or EFPG_RS10780) or (EFPG_RS10770 or EFPG_RS04305) or (EFPG_RS04290 or EFPG_RS10775) or (EFPG_RS10755 or EFPG_RS04310).
- ATP [cytosol] + H2O [cytosol] + D-Methionine [extracellular space] => ADP [cytosol] + H+ [cytosol] + D-Methionine [cytosol] + phosphate [cytosol]. D-methionine transport via ABC system, encoded by unknown gene and (EFPG_RS06290 or EFPG_RS06565) and (EFPG_RS06295 or E6A31_RS02755 [WP_002296185.1] or E6A31_RS02460 [WP_002287678.1] or EFPG_RS06570).
- ATP [cytosol] + H2O [cytosol] + L-Methionine Sulfoxide [extracellular space] => ADP [cytosol] + H+ [cytosol] + L-Methionine Sulfoxide [cytosol] + phosphate [cytosol]. L-methionine S-oxide transport via ABC system, encoded by (EFPG_RS06290 or EFPG_RS06565) and unknown gene and (EFPG_RS06295 or E6A31_RS02460 [WP_002287678.1] or E6A31_RS02755 [WP_002296185.1] or EFPG_RS06570).
- ATP [cytosol] + H2O [cytosol] + L-methionine-R-sulfoxide [extracellular space] => ADP [cytosol] + H+ [cytosol] + L-methionine-R-sulfoxide [cytosol] + phosphate [cytosol]. L-methionine R-oxide transport via ABC system, encoded by (EFPG_RS06290 or EFPG_RS06565) and unknown gene and (EFPG_RS06570 or E6A31_RS02460 [WP_002287678.1] or E6A31_RS02755 [WP_002296185.1] or EFPG_RS06295).
- ATP [cytosol] + H2O [cytosol] + L-methionine [extracellular space] => ADP [cytosol] + H+ [cytosol] + L-methionine [cytosol] + phosphate [cytosol]. L-methionine transport via ABC system, encoded by 565656.3.1033_23.peg or 565656.3.1497_23.peg or 565656.3.1498_24.peg or 565656.3.1499_25.peg or 565656.3.1550_23.peg or 565656.3.1551_24.peg or 565656.3.1552_25.peg or 565656.3.2446_23.peg.
- Menaquinone 8 [cytosol] <=> Menaquinone 8 [extracellular space]. Menaquinone Secretion/ Uptake (Menaquinone 8), no gene assigned.
- D-Mannitol [extracellular space] + Phosphoenolpyruvate [cytosol] => D-Mannitol 1-phosphate [cytosol] + Pyruvate [cytosol]. mannitol transport via PEP:Pyr PTS, encoded by unknown gene and (EFPG_RS10570 or EFPG_RS10550 or EFPG_RS05285) and EFPG_RS11490 and (EFPG_RS10540 or EFPG_RS10565) and (EFPG_RS10540 or EFPG_RS10565).
- ATP [cytosol] + H2O [cytosol] + Mn2+ [extracellular space] => ADP [cytosol] + H+ [cytosol] + Mn2+ [cytosol] + phosphate [cytosol]. manganese transport via ABC system (EC 3.6.3.35), encoded by (EFPG_RS12480 or EFPG_RS05935) and unknown gene and (EFPG_RS05940 or EFPG_RS12485) and (EFPG_RS05945 or EFPG_RS12490).
- H+ [extracellular space] + Mn2+ [extracellular space] => H+ [cytosol] + Mn2+ [cytosol]. manganese transport in via proton symport, encoded by EFPG_RS09895.
- Menaquinone 7 [cytosol] => Menaquinone 7 [extracellular space]. Menaquinone 7 secretion, no gene assigned.
- ATP [cytosol] + H2O [cytosol] + Nicotinate [extracellular space] => ADP [cytosol] + H+ [cytosol] + Nicotinate [cytosol] + phosphate [cytosol]. Nicotinic acid transport in via ABC transporter, encoded by 565656.3.2184.peg.
- H+ [extracellular space] + Sodium [cytosol] <=> H+ [cytosol] + Sodium [extracellular space]. Sodium Proton Antiporter (H:Na Is 1:1), encoded by (EFPG_RS00500 or EFPG_RS02085) or ((EFPG_RS02085 or EFPG_RS00500) and (nhaC [WP_002286385.1] or nhaC [WP_002296182.1])).
- Ammonium [extracellular space] <=> Ammonium [cytosol]. Transport of Ammonium ion (EC 3.2.1.18), no gene assigned.
- O2 [extracellular space] => O2 [cytosol]. O2 transport in via diffusion, no gene assigned.
- ATP [cytosol] + H2O [cytosol] + Lead [cytosol] => ADP [cytosol] + H+ [cytosol] + Lead [extracellular space] + phosphate [cytosol]. Lead (Pb+2) ABC transporter, encoded by EFPG_RS11630 or EFPG_RS10310 or EFPG_RS10285 or EFPG_RS01125 or EFPG_RS10315.
- ATP [cytosol] + H2O [cytosol] + phosphate [extracellular space] => ADP [cytosol] + H+ [cytosol] + 2 phosphate [cytosol]. phosphate transport via ABC system (EC 3.6.3.27), encoded by (EFPG_RS03590 or EFPG_RS09780) and EFPG_RS09790 and EFPG_RS09785 and (EFPG_RS09800 or EFPG_RS09795).
- ATP [cytosol] + H2O [cytosol] + (R)-Pantothenate [extracellular space] => ADP [cytosol] + H+ [cytosol] + phosphate [cytosol] + (R)-Pantothenate [cytosol]. Pantothenate transport via ECF transporter, encoded by 565656.3.1175.peg or 565656.3.186.peg.
- ATP [cytosol] + H2O [cytosol] + L-proline [extracellular space] => ADP [cytosol] + H+ [cytosol] + phosphate [cytosol] + L-proline [cytosol]. L-proline transport via ABC system, encoded by EFPG_RS00705 or EFPG_RS00700.
- ATP [cytosol] + H2O [cytosol] + Putrescine [extracellular space] => ADP [cytosol] + H+ [cytosol] + phosphate [cytosol] + Putrescine [cytosol]. Putrescine-ABC transport (EC 3.6.3.31), encoded by EFPG_RS06830 and unknown genes and EFPG_RS06825 and EFPG_RS06820 and unknown gene and EFPG_RS06815.
- ATP [cytosol] + H2O [cytosol] + Ubiquinone-8 [extracellular space] => ADP [cytosol] + H+ [cytosol] + phosphate [cytosol] + Ubiquinone-8 [cytosol]. Ubiquinone-8 uptake via ABC transporter, no gene assigned.
- H+ [extracellular space] + Riboflavin [extracellular space] <=> H+ [cytosol] + Riboflavin [cytosol]. riboflavin transport in via proton symport reversible, encoded by EFPG_RS00400.
- Phosphoenolpyruvate [cytosol] + Salicin [extracellular space] => Pyruvate [cytosol] + Salicin 6-phosphate [cytosol]. salicin transport via PEP:Pyr PTS, encoded by (EFPG_RS06470 or EFPG_RS09920 or EFPG_RS05365) and unknown gene and (EFPG_RS06470 or EFPG_RS05365 or EFPG_RS09920) and (EFPG_RS09920 or EFPG_RS05365 or EFPG_RS06470) and EFPG_RS11490.
- Phosphoenolpyruvate [cytosol] + D-glucitol [extracellular space] => Pyruvate [cytosol] + D-Sorbitol 6-phosphate [cytosol]. D sorbitol transport via PEPPyr PTS, encoded by EFPG_RS11490 and EFPG_RS02415 and (EFPG_RS02405 or EFPG_RS10490) and EFPG_RS02410 and unknown gene.
- H+ [extracellular space] + L-serine [extracellular space] <=> H+ [cytosol] + L-serine [cytosol]. L-serine reversible transport via proton symport, encoded by EFPG_RS04540 or EFPG_RS05215.
- ATP [cytosol] + H2O [cytosol] + Siroheme [extracellular space] => ADP [cytosol] + H+ [cytosol] + phosphate [cytosol] + Siroheme [cytosol]. Siroheme transport via ABC system, no gene assigned.
- H+ [extracellular space] + sulfate [extracellular space] <=> H+ [cytosol] + sulfate [cytosol]. sulfate transport in via proton symport, encoded by EFPG_RS07140.
- ATP [cytosol] + H2O [cytosol] + Spermidine [extracellular space] => ADP [cytosol] + H+ [cytosol] + phosphate [cytosol] + Spermidine [cytosol]. spermidine transport via ABC system (EC 3.6.3.31), encoded by unknown gene and EFPG_RS06830 and EFPG_RS06815 and EFPG_RS06820 and unknown gene and EFPG_RS06825 and unknown gene.
- ATP [cytosol] + H2O [cytosol] + Stachyose [extracellular space] => ADP [cytosol] + H+ [cytosol] + phosphate [cytosol] + Stachyose [cytosol]. stachyose transport via ABC system (import), no gene assigned.
- H+ [extracellular space] + Succinate [extracellular space] <=> H+ [cytosol] + Succinate [cytosol]. succinate transport via proton symport, no gene assigned.
- Phosphoenolpyruvate [cytosol] + Sucrose [extracellular space] => Pyruvate [cytosol] + Sucrose 6-phosphate [cytosol]. sucrose transport via PEP:Pyr PTS (EC 2.7.1.69), encoded by (EFPG_RS06630 or EFPG_RS13845) and EFPG_RS11490 and unknown gene and (EFPG_RS06630 or EFPG_RS13845).
- ATP [cytosol] + H2O [cytosol] + Thiamin [extracellular space] => ADP [cytosol] + H+ [cytosol] + phosphate [cytosol] + Thiamin [cytosol]. thiamine transport via ABC system, encoded by 565656.3.701_24.peg or 565656.3.702_23.peg or 565656.3.703_25.peg.
- H+ [extracellular space] + L-threonine [extracellular space] <=> H+ [cytosol] + L-threonine [cytosol]. L-threonine reversible transport via proton symport, no gene assigned.
- Phosphoenolpyruvate [cytosol] + Trehalose [extracellular space] => Pyruvate [cytosol] + alpha,alpha-Trehalose 6-phosphate [cytosol]. trehalose transport via PEP:Pyr PTS (EC 2.7.1.69), encoded by EFPG_RS04490 and EFPG_RS11490 and EFPG_RS04490 and unknown gene.
- H+ [extracellular space] + L-tryptophan [extracellular space] <=> H+ [cytosol] + L-tryptophan [cytosol]. L-tryptophan reversible transport via proton symport, no gene assigned.
- H+ [extracellular space] + Tyramine [extracellular space] <=> H+ [cytosol] + Tyramine [cytosol]. Tyramine transport in via proton symport reversible, no gene assigned.
- H+ [extracellular space] + L-tyrosine [extracellular space] <=> H+ [cytosol] + L-tyrosine [cytosol]. L-tyrosine reversible transport via proton symport, encoded by 565656.3.927.peg or 565656.3.991.peg.
- H+ [extracellular space] + uracil [extracellular space] => H+ [cytosol] + uracil [cytosol]. uracil transport in via proton symport, encoded by EFPG_RS01605.
- H+ [extracellular space] + L-valine [extracellular space] <=> H+ [cytosol] + L-valine [cytosol]. L-valine reversible transport via proton symport, encoded by EFPG_RS09975 or EFPG_RS04530.
- Sodium [extracellular space] + L-valine [extracellular space] => Sodium [cytosol] + L-valine [cytosol]. L-Valine Transport in via Sodium Symport, encoded by 565656.3.760_27.peg.
- H+ [extracellular space] + Xanthine [extracellular space] => H+ [cytosol] + Xanthine [cytosol]. xanthine transport in via proton symport, encoded by 565656.3.36.peg.
- aldehydo-D-xylose [extracellular space] <=> aldehydo-D-xylose [cytosol]. D-Xylose Reversible Transport, encoded by EFPG_RS13295.
- Chloride [extracellular space] <=> Chloride [cytosol]. Major Facilitator(MFS) TCDB:2.A.1.14.6, encoded by EFPG_RS10210.
- 7-Aminoclonazepam [extracellular space] <=> 7-Aminoclonazepam [cytosol]. 7-Aminoclonazepam transport, reversible, hypothetical reaction, no gene assigned.
- 7-Amino Nitrozepam [extracellular space] <=> 7-Amino Nitrozepam [cytosol]. 7-Amino Nitrozepam transport, reversible, hypothetical reaction, no gene assigned.
- Chloramphenicol [extracellular space] <=> Chloramphenicol [cytosol]. Chloramphenicol transport, reversible, hypothetical reaction, no gene assigned.
- Clonazepam [extracellular space] <=> Clonazepam [cytosol]. Clonazepam transport, reversible, hypothetical reaction, no gene assigned.
- 1,4-Dihydroxy-2-naphthoate [extracellular space] <=> 1,4-Dihydroxy-2-naphthoate [cytosol]. Transport of 1,4-Dihydroxy-2-naphthoate, hypothetical reaction, no gene assigned.
- Nitrosochloramphenicol [extracellular space] <=> Nitrosochloramphenicol [cytosol]. Nitrosochloramphenicol transport, reversible, hypothetical reaction, no gene assigned.
- Nitrazepam, Benzalin, Neozepam [extracellular space] <=> Nitrazepam, Benzalin, Neozepam [cytosol]. Nitrazepam transport, reversible, hypothetical reaction, no gene assigned.
- ATP [cytosol] + Cu2+ [extracellular space] + H2O [cytosol] => ADP [cytosol] + Cu2+ [cytosol] + H+ [cytosol] + phosphate [cytosol]. Copper transport via ABC system (EC 3.6.3.4), encoded by EFPG_RS01125 or EFPG_RS10315 or copB [WP_002299539.1] or EFPG_RS10285 or EFPG_RS10310 or EFPG_RS11630.
- ATP [cytosol] + Cu2+ [cytosol] + H2O [cytosol] => ADP [cytosol] + Cu2+ [extracellular space] + H+ [cytosol] + phosphate [cytosol]. Copper export via ATPase (EC 3.6.3, 3.6.3.4), encoded by EFPG_RS11630 or EFPG_RS10315 or EFPG_RS01125 or EFPG_RS10310 or EFPG_RS10285 or copB [WP_002299539.1].
- ATP [cytosol] + Folate [cytosol] + H2O [cytosol] => ADP [cytosol] + Folate [extracellular space] + H+ [cytosol] + phosphate [cytosol]. Folate Transport by ABCa11, encoded by 565656.3.1139_27.peg or 565656.3.1140_27.peg or 565656.3.1141_26.peg or 565656.3.2187_25.peg or 565656.3.670_25.peg.
- Folate [extracellular space] + H+ [extracellular space] <=> Folate [cytosol] + H+ [cytosol]. Folate Transport via Proton Symport, no gene assigned.
- ATP [cytosol] + H2O [cytosol] + magnesium [extracellular space] => ADP [cytosol] + H+ [cytosol] + magnesium [cytosol] + phosphate [cytosol]. magnesium transport via ABC system (EC 3.6.3.2), no gene assigned.
- magnesium [cytosol] <=> magnesium [extracellular space]. magnesium transport in/out via permease (no H+), encoded by (E6A31_RS03450 [WP_002286649.1] or WP_002294163.1 or mgtE [WP_002294561.1] or WP_002296674.1) or (EFPG_RS07255 or EFPG_RS13995).
- ATP [cytosol] + H2O [cytosol] + D-ribose [cytosol] => ADP [cytosol] + H+ [cytosol] + phosphate [cytosol] + D-ribose [extracellular space]. D-ribose transport out via ABC system, encoded by unknown gene and EFPG_RS05705 and unknown genes.
- ATP [cytosol] + H2O [cytosol] + D-ribose [extracellular space] => ADP [cytosol] + H+ [cytosol] + phosphate [cytosol] + D-ribose [cytosol]. D-ribose transport via ABC system (EC 3.6.3.17), encoded by unknown genes and EFPG_RS05705 and unknown gene.

Genes: EFPG_RS13695, EFPG_RS00085, EFPG_RS09260, EFPG_RS11490, 565656.3.256_58.peg, EFPG_RS04295, EFPG_RS10780, EFPG_RS04305, EFPG_RS10770, EFPG_RS04290, EFPG_RS10775, EFPG_RS04310, EFPG_RS10755, 565656.3.762.peg, 565656.3.928.peg, 565656.3.1556.peg, EFPG_RS06470, EFPG_RS09920, EFPG_RS05365, EFPG_RS12750, EFPG_RS12965, EFPG_RS12740, EFPG_RS12970, EFPG_RS12745, EFPG_RS10830, EFPG_RS00970, EFPG_RS00975, EFPG_RS00980, EFPG_RS13295, EFPG_RS12190, EFPG_RS12185, 565656.3.740_16.peg, EFPG_RS01125, EFPG_RS10315, EFPG_RS10285, EFPG_RS10310, EFPG_RS11630, EFPG_RS11395, EFPG_RS12705, EFPG_RS05145, EFPG_RS07380, EFPG_RS13880, EFPG_RS00100, EFPG_RS05130, EFPG_RS12255, EFPG_RS12715, EFPG_RS13875, EFPG_RS13920, EFPG_RS00225, EFPG_RS07385, EFPG_RS09735, EFPG_RS07375, EFPG_RS05140, EFPG_RS12695, EFPG_RS13870, EFPG_RS04755, EFPG_RS04740, EFPG_RS04745, EFPG_RS04750, EFPG_RS10605, EFPG_RS07255, EFPG_RS13995, copB, EFPG_RS04540, EFPG_RS05215, 565656.3.927.peg, 565656.3.991.peg, 565656.3.992.peg, EFPG_RS05705, WP_002304794.1, EFPG_RS12170, EFPG_RS04365, EFPG_RS04350, EFPG_RS04360, 565656.3.1139_27.peg, 565656.3.1140_27.peg, 565656.3.1141_26.peg, 565656.3.2187_25.peg, 565656.3.670_25.peg, EFPG_RS04450, EFPG_RS06950, EFPG_RS02790, EFPG_RS06945, EFPG_RS00185, EFPG_RS00190, EFPG_RS05555, EFPG_RS01290, EFPG_RS02140, EFPG_RS00705, EFPG_RS00700, EFPG_RS05410, EFPG_RS13465, 565656.3.1556_7.peg, 565656.3.762_7.peg, 565656.3.928_7.peg, 565656.3.1426_16.peg, 565656.3.245.peg, EFPG_RS05345, EFPG_RS11660, EFPG_RS04530, EFPG_RS09975, 565656.3.760_27.peg, EFPG_RS10595, EFPG_RS08750, EFPG_RS11375, EFPG_RS03855, EFPG_RS14050, EFPG_RS14045, EFPG_RS03850, EFPG_RS06075, 565656.3.763_25.peg, 565656.3.764_23_24.peg, EFPG_RS01995, EFPG_RS01990, EFPG_RS10425, EFPG_RS02000, EFPG_RS10880, EFPG_RS07185, EFPG_RS06855, EFPG_RS09145, EFPG_RS09130, EFPG_RS07175, EFPG_RS10865, EFPG_RS10870, EFPG_RS06845, EFPG_RS09135, EFPG_RS07170, EFPG_RS07180, EFPG_RS09140, EFPG_RS10875, EFPG_RS06850, EFPG_RS06290, EFPG_RS06565, EFPG_RS06295, E6A31_RS02755, E6A31_RS02460, EFPG_RS06570, 565656.3.1033_23.peg, 565656.3.1497_23.peg, 565656.3.1498_24.peg, 565656.3.1499_25.peg, 565656.3.1550_23.peg, 565656.3.1551_24.peg, 565656.3.1552_25.peg, 565656.3.2446_23.peg, E6A31_RS03450, WP_002294163.1, mgtE, WP_002296674.1, EFPG_RS10570, EFPG_RS10550, EFPG_RS05285, EFPG_RS10540, EFPG_RS10565, EFPG_RS12480, EFPG_RS05935, EFPG_RS05940, EFPG_RS12485, EFPG_RS05945, EFPG_RS12490, EFPG_RS09895, 565656.3.2184.peg, EFPG_RS00500, EFPG_RS02085, nhaC, EFPG_RS03590, EFPG_RS09780, EFPG_RS09790, EFPG_RS09785, EFPG_RS09800, EFPG_RS09795, 565656.3.1175.peg, 565656.3.186.peg, EFPG_RS06830, EFPG_RS06825, EFPG_RS06820, EFPG_RS06815, EFPG_RS00400, EFPG_RS02415, EFPG_RS02405, EFPG_RS10490, EFPG_RS02410, EFPG_RS07140, EFPG_RS06630, EFPG_RS13845, 565656.3.701_24.peg, 565656.3.702_23.peg, 565656.3.703_25.peg, EFPG_RS04490, EFPG_RS01605, 565656.3.36.peg, EFPG_RS09460, EFPG_RS09455, EFPG_RS09465, 565656.3.1482.peg, 565656.3.1566.peg, 565656.3.639.peg, EFPG_RS10210